One subsystem of 2774_or_mb1_mdr_rdr_dp_mb2_lib_bz_fix (JorgeAEP/JorgeEspejel_MasterThesis), a genome-scale metabolic model of an organism or community that the file does not name: 22 reactions and 20 genes.
The model file names no subsystems; reactions are grouped by the subsystem or pathway that their identifiers have in BiGG, VMH, KEGG or MetaCyc, so a group may be only a fragment of its pathway.

1. Homoserine O trans acetylase, EC 2.3.1.31
   Acetyl-CoA + L-Homoserine → O Acetyl L homoserine + CoA  (cytosol)
   Genes: LFDGHD_01047 or LFDGHD_01048
   Rhea 13701, 13702; KEGG R01776; MetaNetX MNXR100736

2. O acetylhomoserine  thiol  lyase, EC 2.5.1.49
   O Acetyl L homoserine + Methanethiol → Acetate + H+ + L-Methionine  (cytosol)
   Genes: LFDGHD_01047
   Rhea 10048, 10049; KEGG R00651; MetaNetX MNXR95634

3. Metb1 (rev), EC 2.5.1.48
   O Acetyl L homoserine + L-Cysteine ⇌ Acetate + L-Cystathionine + H+  (cytosol)
   Genes: LFDGHD_01775 or LFDGHD_02735
   Rhea 30931, 30932; KEGG R03217; MetaNetX MNXR95637

4. Cystathionine g lyase, EC 4.4.1.1
   L-Cystathionine + H2O → 2-Oxobutanoate + L-Cysteine + Ammonium  (cytosol)
   Genes: LFDGHD_01775
   Rhea 14005, 14006; KEGG R01001; MetaNetX MNXR97012

5. O-succinylhomoserine lyase (L-cysteine), EC 2.5.1.48
   L-Cysteine + O-Succinyl-L-homoserine → L-Cystathionine + H+ + Succinate  (cytosol)
   Genes: LFDGHD_01775 or LFDGHD_02735
   Rhea 20397, 20398; KEGG R03260; MetaNetX MNXR104380

6. Cystathionine b-lyase, EC 4.4.1.8
   L-Cystathionine + H2O → L-Homocysteine + Ammonium + Pyruvate  (cytosol)
   Genes: LFDGHD_01775
   Rhea 13965, 13966; KEGG R01286; MetaNetX MNXR96469

7. Adenosylhomocysteinase, EC 3.3.1.1
   S-Adenosyl-L-homocysteine + H2O ⇌ Adenosine + L-Homocysteine  (cytosol)
   Genes: LFDGHD_03408
   Rhea 21708, 21709; KEGG R00192; MetaNetX MNXR95492

8. Cystathionine beta synthase, EC 4.2.1.22
   L-Homocysteine + L-Serine → L-Cystathionine + H2O  (cytosol)
   Genes: LFDGHD_04470
   Rhea 10112, 10113; KEGG R01290; MetaNetX MNXR97019

9. Homocysteine S-methyltransferase, EC 2.1.1.10
   S-Adenosyl-L-methionine + L-Homocysteine → S-Adenosyl-L-homocysteine + H+ + L-Methionine  (cytosol)
   Genes: LFDGHD_01175
   Rhea 21820, 21821; KEGG R00650; MetaNetX MNXR100577

10. S-adenosylhomocysteine nucleosidase, EC 3.2.2.9
   S-Adenosyl-L-homocysteine + H2O → Adenine + S-Ribosyl-L-homocysteine  (cytosol)
   Genes: LFDGHD_03552
   Rhea 17805, 17806; KEGG R00194; MetaNetX MNXR95625

11. Cytosine 5 methyltransferase, EC 2.1.1.37
   S-Adenosyl-L-methionine + Cytosine ⇌ 5-Methylcytosine + S-Adenosyl-L-homocysteine + H+  (cytosol)
   MetaNetX MNXR97062

12. Methionine adenosyltransferase, EC 2.5.1.6
   ATP + H2O + L-Methionine → S-Adenosyl-L-methionine + Phosphate + Diphosphate  (cytosol)
   Genes: LFDGHD_04737 or (LFDGHD_00443 and LFDGHD_04737)
   Rhea 21080, 21081; KEGG R00177; MetaNetX MNXR101407

13. Methionine g lyase, EC 4.4.1.11
   H2O + L-Methionine → 2-Oxobutanoate + Methanethiol + Ammonium  (cytosol)
   Genes: LFDGHD_01775 or LFDGHD_03009
   Rhea 23800, 23801; KEGG R00654; MetaNetX MNXR101474

14. Methionine oxidation (spontaneous)
   Hydrogen peroxide + L-Methionine → H2O + L-Methionine Sulfoxide  (cytosol)
   Genes: none (spontaneous)
   MetaNetX MNXR101479

15. L-methionine-S-oxide reductase, EC 1.8.4.13, 1.8.4.14
   L-Methionine Sulfoxide + Reduced thioredoxin → H2O + L-Methionine + Oxidized thioredoxin  (cytosol)
   Genes: LFDGHD_03380 or LFDGHD_03841 or LFDGHD_03848 or LFDGHD_03899 or LFDGHD_04526 or (LFDGHD_03380 and LFDGHD_03848) or (LFDGHD_03841 and LFDGHD_03848) or (LFDGHD_03841 and LFDGHD_03899) or (LFDGHD_03899 and LFDGHD_04526)
   KEGG R02025; MetaNetX MNXR101484

16. Methionine oxidation 2 (spontaneous)
   Hydrogen peroxide + L-Methionine → H2O + L-methionine-R-sulfoxide  (cytosol)
   Genes: none (spontaneous)
   MetaNetX MNXR138590

17. L-methionine-R-sulfoxide reductase, EC 1.8.4.14
   L-methionine-R-sulfoxide + Reduced thioredoxin → H2O + L-Methionine + Oxidized thioredoxin  (cytosol)
   Genes: LFDGHD_02242 or LFDGHD_03380 or LFDGHD_03841 or LFDGHD_03848 or LFDGHD_03899 or LFDGHD_04526 or (LFDGHD_02242 and LFDGHD_03380) or (LFDGHD_02242 and LFDGHD_03841) or (LFDGHD_03380 and LFDGHD_03899) or (LFDGHD_03841 and LFDGHD_03899) or (LFDGHD_03899 and LFDGHD_04526)
   KEGG R07608; MetaNetX MNXR138594

18. MS_1
   L-Homocysteine + 5 Methyltetrahydropteroyltri L glutamate C25H36N8O12 ⇌ Tetrahydropteroyltri L glutamate C24H34N8O12 + L-Methionine  (cytosol)
   Genes: LFDGHD_01132

19. Methionine synthase, EC 2.1.1.13
   5-Methyltetrahydrofolate + L-Homocysteine → H+ + L-Methionine + 5,6,7,8-Tetrahydrofolate  (cytosol)
   Genes: LFDGHD_02368
   Rhea 11172, 11173; KEGG R00946; MetaNetX MNXR101481

20. O succinylhomoserine lyase  H2S, EC 2.5.1.-, 2.5.1.48
   Hydrogen sulfide + O-Succinyl-L-homoserine ⇌ L-Homocysteine + Succinate + H+  (cytosol)
   Genes: LFDGHD_01351 or LFDGHD_01047 or LFDGHD_01775 or LFDGHD_02735
   Rhea 27826, 27827; KEGG R01288; MetaNetX MNXR104382

21. O acetylhomoserine  thiol  lyase, EC 2.5.1.49
   O Acetyl L homoserine + Hydrogen sulfide → Acetate + H+ + L-Homocysteine  (cytosol)
   Genes: LFDGHD_01047 or LFDGHD_01351 or LFDGHD_01775
   Rhea 27822, 27823; KEGG R01287; MetaNetX MNXR95631

22. O succinylhomoserine lyase  elimination   reversible, EC 2.5.1.48, 4.2.99.9
   H2O + O-Succinyl-L-homoserine → 2-Oxobutanoate + H+ + Ammonium + Succinate  (cytosol)
   Genes: LFDGHD_01775 or LFDGHD_02735
   KEGG R00999; MetaNetX MNXR104384

Subsystem: Methionine Metabolism